# Glycine, serine and threonine metabolism - Clostridioides difficile R20291
KEGG pathway cdl00260
Organism: Clostridioides difficile R20291 (Prokaryotes > Bacteria > Clostridia > Clostridioides)
Genes are placed on KEGG's reference pathway by orthology. The organism may not use every step.
Class: Metabolism > Amino acid metabolism

## Threonine biosynthesis, aspartate => homoserine => threonine (module M00018, complete in this genome)
1. L-Aspartate => 4-Phospho-L-aspartate. ATP + L-Aspartate <=> ADP + 4-Phospho-L-aspartate (R00480, EC 2.7.2.4). Catalysed by aspartate kinase: dapG (CDR20291_1163), lysC (CDR20291_1961).
2. 4-Phospho-L-aspartate => L-Aspartate 4-semialdehyde. L-Aspartate 4-semialdehyde + Orthophosphate + NADP+ <=> 4-Phospho-L-aspartate + NADPH + H+ (R02291, EC 1.2.1.11). Catalysed by aspartate-semialdehyde dehydrogenase: asd (CDR20291_3084).
3. L-Aspartate 4-semialdehyde <=> L-Homoserine. L-Homoserine + NAD+ <=> L-Aspartate 4-semialdehyde + NADH + H+ (R01773, EC 1.1.1.3). Catalysed by homoserine dehydrogenase: hom1 (CDR20291_1003), hom2 (CDR20291_1477). Alternatively: L-Homoserine + NADP+ <=> L-Aspartate 4-semialdehyde + NADPH + H+ (R01775, EC 1.1.1.3). Catalysed by homoserine dehydrogenase: hom1, hom2.
4. L-Homoserine => O-Phospho-L-homoserine. ATP + L-Homoserine <=> ADP + O-Phospho-L-homoserine (R01771, EC 2.7.1.39). Catalysed by homoserine kinase: thrB (CDR20291_2026).
5. O-Phospho-L-homoserine => L-Threonine. O-Phospho-L-homoserine + H2O <=> L-Threonine + Orthophosphate (R01466, EC 4.2.3.1). Catalysed by threonine synthase: thrC (CDR20291_2025).

## Serine biosynthesis, glycerate-3P => serine (module M00020, partly present)
1. 3-Phospho-D-glycerate <=> 3-Phosphonooxypyruvate. 3-Phospho-D-glycerate + NAD+ <=> 3-Phosphonooxypyruvate + NADH + H+ (R01513, EC 1.1.1.95). Catalysed by D-3-phosphoglycerate dehydrogenase / 2-oxoglutarate reductase: serA (CDR20291_0848).
2. 3-Phosphonooxypyruvate <=> O-Phospho-L-serine. Reaction R04173. No gene is listed for this step.
3. O-Phospho-L-serine => L-Serine. O-Phospho-L-serine + H2O <=> L-Serine + Orthophosphate (R00582, EC 3.1.3.3). Catalysed by phosphoserine phosphatase: CDR20291_1709.

## Glycine cleavage system (module M00621, partly present)
1. Glycine + Lipoylprotein <=> [Protein]-S8-aminomethyldihydrolipoyllysine + CO2 (R03425, EC 1.4.4.2). Catalysed by glycine cleavage system P protein (glycine dehydrogenase) subunit 1: CDR20291_1555; glycine cleavage system P protein (glycine dehydrogenase) subunit 2: gcvPB (CDR20291_1556).
2. [Protein]-S8-aminomethyldihydrolipoyllysine + Tetrahydrofolate => Dihydrolipoylprotein + 5,10-Methylenetetrahydrofolate + Ammonia. Reaction R04125. No gene is listed for this step.
3. Dihydrolipoylprotein => Lipoylprotein. Dihydrolipoylprotein + NAD+ <=> Lipoylprotein + NADH + H+ (R03815, EC 1.8.1.4). Catalysed by dihydrolipoyl dehydrogenase: acoL (CDR20291_0028), CDR20291_0650.
4. From the substrate of step 2: Glycine + Tetrahydrofolate => Ammonia + 5,10-Methylenetetrahydrofolate. Glycine + Tetrahydrofolate + NAD+ <=> 5,10-Methylenetetrahydrofolate + Ammonia + CO2 + NADH + H+ (R01221, EC 1.4.1.27). Catalysed by glycine cleavage system P protein (glycine dehydrogenase) subunit 1: CDR20291_1555; glycine cleavage system P protein (glycine dehydrogenase) subunit 2: gcvPB; dihydrolipoyl dehydrogenase: acoL, CDR20291_0650; glycine cleavage system H protein: gcvH (CDR20291_0656).

## Further reactions
  Glycine <=> L-Serine. 5,10-Methylenetetrahydrofolate + Glycine + H2O <=> Tetrahydrofolate + L-Serine (R00945, EC 2.1.2.1). Catalysed by glycine hydroxymethyltransferase: glyA (CDR20291_2615), glyA (CDR20291_2725).
  L-Serine => Pyruvate. L-Serine <=> Pyruvate + Ammonia (R00220, EC 4.3.1.17, 4.3.1.19). Catalysed by L-serine dehydratase: sdaB (CDR20291_3082); threonine dehydratase: tdcB (CDR20291_2406).
  L-Threonine <=> Glycine. L-Threonine <=> Glycine + Acetaldehyde (R00751, EC 4.1.2.48). Catalysed by threonine aldolase: ltaE (CDR20291_2478).
  Glycine <=> L-Allothreonine. L-Allothreonine <=> Glycine + Acetaldehyde (R06171, EC 4.1.2.48). Catalysed by threonine aldolase: ltaE.
  L-Threonine => 2-Oxobutanoate. L-Threonine <=> 2-Oxobutanoate + Ammonia (R00996, EC 4.3.1.19). Catalysed by threonine dehydratase: tdcB.
  L-Serine <=> D-Serine (R00589, EC 5.1.1.10). Catalysed by amino-acid racemase: racX (CDR20291_1941), CDR20291_2154.
  D-Glycerate => 2-Phospho-D-glycerate. D-Glycerate + ATP <=> 2-Phospho-D-glycerate + ADP (R08572, EC 2.7.1.165). Catalysed by glycerate 2-kinase: garK (CDR20291_2923).
  2-Phospho-D-glycerate <=> 3-Phospho-D-glycerate (R01518, EC 5.4.2.12). Catalysed by 2,3-bisphosphoglycerate-independent phosphoglycerate mutase: gpmI (CDR20291_3027).

## Modules complete in this genome
  Threonine biosynthesis, aspartate => homoserine => threonine (M00018)
